Fructose and mannose metabolism in Clostridioides difficile CF5
Subsystem of 699036.5 (emmamglass/PATHGENN), a genome-scale metabolic model of Clostridioides difficile CF5. It holds 18 reactions and 71 genes.
The model file names no subsystems; reactions are grouped by the subsystem or pathway that their identifiers have in BiGG, VMH, KEGG or MetaCyc, so a group may be only a fragment of its pathway.
Identifiers like cdf:CD630_04930 are KEGG genes, often of other species, which seem to stand in for this genome's matching genes.

1. Protein-N(pai)-phosphohistidine:sugar N(pai)-phosphotransferase (rxn15351_c), EC 2.7.1.69
   beta-D-Mannose + Protein N-pros-phosphohistidine <-> D-mannose-6-phosphate + Protein histidine  (cytosol)
   Genes: cdf:CD630_04930 or lca:LSEI_2776 or lcs:LCBD_0389 or abae:CL176_08740 or cdf:CD630_30690 or bcl:ABC4073 or cdf:CD630_32770 or cdc:CD196_0451 or tto:Thethe_01739 or cdf:CD630_30700 or cdf:CD630_32780 or pdc:CDIF630_03351 or cdf:CD630_30670 or cdf:CD630_10740 or lalw:BTM29_03550 or cdf:CD630_02840 or lzh:D1B17_12095 or tep:TepRe1_1697 or cdf:CD630_04910 or bcoa:BF29_3047

2. D-mannose-6-phosphate aldose-ketose-isomerase (rxn32684_c), EC 5.3.1.8
   D-mannose-6-phosphate <-> 6-O-phosphonato-beta-D-fructofuranose  (cytosol)
   Genes: pyn:PNA2_1456 or cdf:CD630_24910

3. D-Mannitol-1-Phosphate:Nad+ 5-Oxidoreductase (rxn15354_c), EC 1.1.1.140
   D-mannitol-1-phosphate + NAD <-> NADH + H+ + 6-O-phosphonato-beta-D-fructofuranose  (cytosol)
   Genes: cdf:CD630_23310

4. Diphosphate:Beta-D-Fructose-6-Phosphate 1-Phosphotransferase (rxn15298_c), EC 2.7.1.90
   PPi + 6-O-phosphonato-beta-D-fructofuranose <-> Phosphate + H+ + 1,6-di-O-phosphonato-beta-D-fructofuranose  (cytosol)
   Genes: cdf:CD630_31100

5. ATP:D-fructose 6-phosphotransferase (rxn32658_c), EC 2.7.1.1, 2.7.1.4
   ATP + D-Fructose <-> ADP + H+ + 6-O-phosphonato-beta-D-fructofuranose  (cytosol)
   Genes: cdf:CD630_18060

6. D-Mannose 6-phosphate 1,6-phosphomutase (rxn32754_c), EC 5.4.2.8
   D-Mannose1-phosphate <-> D-mannose-6-phosphate  (cytosol)
   Genes: lmf:LMOf2365_1901

7. Protein-N(pai)-phosphohistidine:sugar N(pai)-phosphotransferase (rxn06348_c), EC 2.7.1.69
   D-Fructose + Protein N-pros-phosphohistidine <-> D-fructose-1-phosphate + Protein histidine  (cytosol)
   Genes: cdf:CD630_02060 or cdf:CD630_25680 or cbk:CLL_A2126 or hli:HLI_15845 or tep:TepRe1_2251 or cdc:CD196_2334 or pdc:CDIF630_03417 or far:ABE41_017920 or tit:Thit_2024 or pdc:CDIF630_03298 or cdc:CD196_2867 or cdf:CD630_22690 or puf:UFO1_3332 or cdf:CD630_30140 or roc:HF520_02025 or cdc:CD196_2804 or cdf:CD630_25660 or cdf:CD630_31340 or gwc:GWCH70_3394 or cdf:CD630_25670

8. D-Fructose 1-phosphate D-glyceraldehyde-3-phosphate-lyase (rxn38459_c), EC 4.1.2.13
   D-fructose-1-phosphate <-> D-Glyceraldehyde + Glycerone-phosphate  (cytosol)
   Genes: cdf:CD630_31350 or cdc:CD196_0388

9. L-Fuculose-1-Phosphate Lactaldehyde-Lyase (rxn31851_c), EC 4.1.2.17
   L-Fuculose1-phosphate <-> L-Lactaldehyde + Glycerone-phosphate  (cytosol)
   Genes: cdf:CD630_22770 or cdf:CD630_00450

10. Fructose-1-Phosphate Kinase (rxn30019_c), EC 2.7.1.56
   ATP + D-fructose-1-phosphate <-> ADP + H+ + D-fructose-1,6-bisphosphate  (cytosol)
   Genes: cdc:CD196_2125

11. Protein-N(pai)-phosphohistidine:sugar N(pai)-phosphotransferase (rxn06578_c), EC 2.7.1.69
   L-Sorbose + Protein N-pros-phosphohistidine <-> L-Sorbose 1P + Protein histidine  (cytosol)
   Genes: cdy:F3K33_23370

12. Protein-N(pai)-phosphohistidine:sugar N(pai)-phosphotransferase (rxn06224_c), EC 2.7.1.69
   D-Mannitol + Protein N-pros-phosphohistidine <-> 1-O-phosphonato-D-mannitol + Protein histidine  (cytosol)
   Genes: cdc:CD196_2177 or esx:ESOMN_v1c03080 or cdf:CD630_23320 or dat:HRM2_08670

13. Protein-N(pai)-phosphohistidine:sugar N(pai)-phosphotransferase (rxn06983_c), EC 2.7.1.69
   Sorbitol + Protein N-pros-phosphohistidine <-> D-mannitol-1-phosphate + Protein histidine  (cytosol)
   Genes: cdf:CD630_24140 or cdf:CD630_24170 or cdf:CD630_24180

14. alpha-D-Glucose aldose-ketose-isomerase (rxn32387_c), EC 5.3.1.5
   ALPHA-D-GLUCOSE <-> D-Fructose  (cytosol)
   Genes: cdf:CD630_30640

15. D-Glucitol:NAD+ 2-oxidoreductase (rxn00634_c), EC 1.1.1.124, 1.1.1.138, 1.1.1.14
   Sorbitol + NAD <-> NADH + H+ + D-Fructose  (cytosol)
   Genes: cdc:CD196_2134 or cdf:CD630_04900 or cdf:CD630_23230 or cdf:CD630_23240

16. Mannose-1-Phosphate Guanylyltransferase (rxn33633_c), EC 2.7.7.13
   D-Mannose1-phosphate + GTP -> GDP-mannose + PPi  (cytosol)
   Genes: pyn:PNA2_1456 or cdf:CD630_27790 or ful:C4N20_04100

17. L-fucose:NAD+ 1-oxidoreductase (rxn14044_c), EC 1.1.1.122
   L-Fucose + NAD <-> L-Fucono-1,5-lactone + NADH + H+  (cytosol)
   Genes: pmai:CF386_09425 or rxy:Rxyl_3006

18. D-Allose-6-Phosphate Aldose-Ketose-Isomerase (rxn08113_c), EC 5.3.1.-
   D-Allose 6-phosphate <-> Allulose 6-phosphate  (cytosol)
   Genes: cdf:CD630_34800 or cdf:CD630_23200 or hor:Hore_17930

Genes: cdf:CD630_04930, lca:LSEI_2776, lcs:LCBD_0389, abae:CL176_08740, cdf:CD630_30690, bcl:ABC4073, cdf:CD630_32770, cdc:CD196_0451, tto:Thethe_01739, cdf:CD630_30700, cdf:CD630_32780, pdc:CDIF630_03351, cdf:CD630_30670, cdf:CD630_10740, lalw:BTM29_03550, cdf:CD630_02840, lzh:D1B17_12095, tep:TepRe1_1697, cdf:CD630_04910, bcoa:BF29_3047, cdf:CD630_30640, cdf:CD630_31350, cdc:CD196_0388, cdf:CD630_02060, cdf:CD630_25680, cbk:CLL_A2126, hli:HLI_15845, tep:TepRe1_2251, cdc:CD196_2334, pdc:CDIF630_03417, far:ABE41_017920, tit:Thit_2024, pdc:CDIF630_03298, cdc:CD196_2867, cdf:CD630_22690, puf:UFO1_3332, cdf:CD630_30140, roc:HF520_02025, cdc:CD196_2804, cdf:CD630_25660, cdf:CD630_31340, gwc:GWCH70_3394, cdf:CD630_25670, pyn:PNA2_1456, cdf:CD630_27790, ful:C4N20_04100, cdf:CD630_24910, cdf:CD630_22770, cdf:CD630_00450, cdc:CD196_2125, cdf:CD630_23310, pmai:CF386_09425, rxy:Rxyl_3006, cdf:CD630_34800, cdf:CD630_23200, hor:Hore_17930, lmf:LMOf2365_1901, cdy:F3K33_23370, cdc:CD196_2134, cdf:CD630_04900, cdf:CD630_23230, cdf:CD630_23240, cdc:CD196_2177, esx:ESOMN_v1c03080, cdf:CD630_23320, dat:HRM2_08670, cdf:CD630_31100, cdf:CD630_18060, cdf:CD630_24140, cdf:CD630_24170, cdf:CD630_24180